One subsystem of Rhodosporidium toruloides-GEM_v1.3.0 (ranaabarghout/kinGEMs), a genome-scale metabolic model of Rhodotorula toruloides NP11: 391 reactions and 240 genes (part 1 of 2).
The model file names no subsystems; reactions are grouped by the subsystem or pathway that their identifiers have in BiGG, VMH, KEGG or MetaCyc, so a group may be only a fragment of its pathway.

reaction | equation | compartment | EC | gene rule | PMID
2-dehydropantoate 2-reductase | 2-dehydropantoate + H+ + NADPH -> (R)-pantoate + NADP(+) | cytoplasm | 1.1.1.169 | RHTO_01031 | -
pantothenate synthase | (R)-pantoate + ATP + beta-alanine -> (R)-pantothenate + AMP + diphosphate + H+ | cytoplasm | 6.3.2.1 | RHTO_03426 | -
aldehyde dehydrogenase (acetaldehyde, NADP) | acetaldehyde + H2O + NADP(+) -> acetate + 2 H+ + NADPH | cytoplasm | 1.2.1.4 | RHTO_04310 or RHTO_04425 or RHTO_05838 | -
acetyl-CoA synthetase | acetate + ATP + CoA -> acetyl-CoA + AMP + diphosphate | cytoplasm | 6.2.1.1 | RHTO_08027 | -
2-isopropylmalate synthase | 3-methyl-2-oxobutanoate + acetyl-CoA + H2O -> 2-isopropylmalate + CoA + H+ | cytoplasm | 2.3.3.13 | RHTO_03109 | -
acetyl-CoA C-acetyltransferase | 2 acetyl-CoA -> acetoacetyl-CoA + CoA | cytoplasm | 2.3.1.9 | RHTO_02048 | -
hydroxymethylglutaryl CoA synthase | acetoacetyl-CoA + acetyl-CoA + H2O -> 3-hydroxy-3-methylglutaryl-CoA + CoA + H+ | cytoplasm | 2.3.3.10 | RHTO_02305 | -
hydroxymethylglutaryl CoA reductase | 3-hydroxy-3-methylglutaryl-CoA + 2 H+ + 2 NADPH -> (R)-mevalonate + CoA + 2 NADP(+) | cytoplasm | 1.1.1.34 | RHTO_04045 | -
mevalonate kinase (atp) | (R)-mevalonate + ATP -> (R)-5-phosphomevalonic acid + ADP + H+ | cytoplasm | 2.7.1.36 | RHTO_02122 | -
phosphomevalonate kinase | (R)-5-phosphomevalonic acid + ATP -> (R)-5-diphosphomevalonic acid + ADP | cytoplasm | 2.7.4.2 | RHTO_02073 | -
mevalonate pyrophoshate decarboxylase | (R)-5-diphosphomevalonic acid + ATP -> ADP + CO2 + isopentenyl diphosphate + phosphate | cytoplasm | 4.1.1.33 | RHTO_06005 | -
dimethylallyltranstransferase | isopentenyl diphosphate + prenyl diphosphate(3-) -> diphosphate + geranyl diphosphate | cytoplasm | 2.5.1.1, 2.5.1.10 | RHTO_01660 | -
geranyltranstransferase | geranyl diphosphate + isopentenyl diphosphate -> farnesyl diphosphate + diphosphate | cytoplasm | 2.5.1.1, 2.5.1.10 | RHTO_01660 | -
farnesyltranstransferase | farnesyl diphosphate + isopentenyl diphosphate -> geranylgeranyl diphosphate + diphosphate | cytoplasm | 2.5.1.-, 2.5.1.1, 2.5.1.10, 2.5.1.29 | RHTO_02504 | -
squalene synthase | 2 farnesyl diphosphate + H+ + NADPH -> 2 diphosphate + NADP(+) + squalene | cytoplasm | 2.5.1.21 | RHTO_02590 | -
aldehyde dehydrogenase (indole-3-acetaldehyde, NADP) | H2O + indol-3-ylacetaldehyde + NADP(+) -> 2 H+ + indole-3-acetate + NADPH | cytoplasm | 1.2.1.4 | RHTO_04310 or RHTO_04425 or RHTO_05838 | -
glucose 6-phosphate dehydrogenase | D-glucose 6-phosphate + NADP(+) -> 6-O-phosphono-D-glucono-1,5-lactone + H+ + NADPH | cytoplasm | 1.1.1.49 | RHTO_07853 | -
6-phosphogluconolactonase | 6-O-phosphono-D-glucono-1,5-lactone + H2O -> 6-phospho-D-gluconate + H+ | cytoplasm | 3.1.1.31 | RHTO_07939 | -
phosphogluconate dehydrogenase | 6-phospho-D-gluconate + NADP(+) -> CO2 + D-ribulose 5-phosphate + NADPH | cytoplasm | 1.1.1.44 | RHTO_02788 | -
3,4-dihydroxy-2-butanone-4-phosphate synthase | D-ribulose 5-phosphate -> 2-hydroxy-3-oxobutyl phosphate + formate + H+ | cytoplasm | 4.1.99.12 | RHTO_05534 | -
riboflavin synthase | 2-hydroxy-3-oxobutyl phosphate + 5-amino-6-(D-ribitylamino)uracil -> 6,7-dimethyl-8-(1-D-ribityl)lumazine + 2 H2O + phosphate | cytoplasm | 2.5.1.78 | RHTO_04229 | -
riboflavin synthase | 2 6,7-dimethyl-8-(1-D-ribityl)lumazine -> 5-amino-6-(D-ribitylamino)uracil + riboflavin | cytoplasm | 2.5.1.9 | RHTO_04903 | -
riboflavin kinase | ATP + riboflavin -> ADP + FMN + H+ | cytoplasm | 2.7.1.26 | RHTO_01320 | -
FMN adenylyltransferase | ATP + FMN + H+ -> diphosphate + FAD | cytoplasm | 2.7.7.2 | RHTO_00614 | -
ribose-5-phosphate isomerase | D-ribulose 5-phosphate -> ribose-5-phosphate | cytoplasm | 5.3.1.6 | RHTO_06311 | -
phosphoribosylpyrophosphate synthetase | ATP + ribose-5-phosphate -> AMP + H+ + PRPP | cytoplasm | 2.7.6.1 | RHTO_02591 or RHTO_04328 | -
anthranilate phosphoribosyltransferase | anthranilate + PRPP -> diphosphate + N-(5-phospho-beta-D-ribosyl)anthranilate | cytoplasm | 2.4.2.18 | RHTO_07763 | -
phosphoribosylanthranilate isomerase | N-(5-phospho-beta-D-ribosyl)anthranilate -> 1-(2-carboxyphenylamino)-1-deoxy-D-ribulose 5-phosphate | cytoplasm | 5.3.1.24 | RHTO_02564 | -
indole-3-glycerol-phosphate synthase | 1-(2-carboxyphenylamino)-1-deoxy-D-ribulose 5-phosphate + H+ -> 1-C-(indol-3-yl)glycerol 3-phosphate + CO2 + H2O | cytoplasm | 4.1.1.48, 4.1.3.27 | RHTO_02564 | -
tryptophan synthase (indoleglycerol phosphate) | 1-C-(indol-3-yl)glycerol 3-phosphate + L-serine -> glyceraldehyde 3-phosphate + H2O + L-tryptophan | cytoplasm | 4.2.1.20 | RHTO_04213 or RHTO_04214 | -
glyceraldehyde-3-phosphate dehydrogenase | glyceraldehyde 3-phosphate + NAD + phosphate -> 1,3-bisphospho-D-glycerate + H+ + NADH | cytoplasm | 1.2.1.12 | RHTO0S_19e00408g or RHTO_01292 or RHTO_03746 | -
diphosphoglyceromutase | 1,3-bisphospho-D-glycerate -> 2,3-bisphospho-D-glyceric acid + H+ | cytoplasm | 5.4.2.11 | RHTO_07773 | -
phosphoglycerate kinase | 1,3-bisphospho-D-glycerate + ADP -> 3-phosphonato-D-glycerate(3-) + ATP | cytoplasm | 2.7.2.3 | RHTO0S_30e00254g or RHTO_00033 | -
phosphoglycerate mutase | 3-phosphonato-D-glycerate(3-) -> 2-phospho-D-glyceric acid | cytoplasm | 5.4.2.11 | RHTO_04793 or RHTO_07535 or RHTO_07773 | -
enolase | 2-phospho-D-glyceric acid -> H2O + phosphoenolpyruvate | cytoplasm | 4.2.1.11 | RHTO_00323 | -
3-deoxy-D-arabino-heptulosonate 7-phosphate synthetase | D-erythrose 4-phosphate + H2O + phosphoenolpyruvate -> 7-phospho-2-dehydro-3-deoxy-D-arabino-heptonic acid + phosphate | cytoplasm | 2.5.1.54 | RHTO_02272 or RHTO_03757 | -
3-dehydroquinate synthase | 7-phospho-2-dehydro-3-deoxy-D-arabino-heptonic acid -> 3-dehydroquinate + phosphate | cytoplasm | 1.1.1.25, 2.5.1.19, 2.7.1.71, 4.2.1.10, 4.2.3.4 | RHTO_01057 | -
3-dehydroquinate dehydratase | 3-dehydroquinate -> 3-dehydroshikimate + H2O | cytoplasm | 1.1.1.25, 2.5.1.19, 2.7.1.71, 4.2.1.10, 4.2.3.4 | RHTO_01057 | -
shikimate dehydrogenase | 3-dehydroshikimate + H+ + NADPH -> NADP(+) + shikimate | cytoplasm | 1.1.1.25, 2.5.1.19, 2.7.1.71, 4.2.1.10, 4.2.3.4 | RHTO_01057 | -
isocitrate dehydrogenase (NADP) | isocitrate + NADP(+) -> 2-oxoglutarate + CO2 + NADPH | cytoplasm | 1.1.1.42 | RHTO_04315 | -
aspartate transaminase | 2-oxoglutarate + L-aspartate -> L-glutamate + oxaloacetate | cytoplasm | 2.6.1.1 | RHTO_00425 | -
2-aminoadipate transaminase | 2-oxoadipic acid + L-glutamate -> 2-oxoglutarate + L-2-aminoadipate | cytoplasm | 2.6.1.39, 2.6.1.57, 2.6.1.7 | RHTO_07353 | -
glutamate synthase (NADH2) | 2-oxoglutarate + H+ + L-glutamine + NADH -> 2 L-glutamate + NAD | cytoplasm | 1.4.1.14 | RHTO_00025 | -
glutamate decarboxylase | H+ + L-glutamate -> CO2 + gamma-aminobutyrate | cytoplasm | 4.1.1.15 | RHTO_01440 | -
glutamyl-tRNA synthetase | ATP + L-glutamate + tRNA(Glu) -> AMP + diphosphate + Glu-tRNA(Glu) | cytoplasm | 6.1.1.17 | RHTO_03621 | -
histidinol-phosphate transaminase | 3-(imidazol-4-yl)-2-oxopropyl dihydrogen phosphate + L-glutamate -> 2-oxoglutarate + L-histidinol phosphate | cytoplasm | 2.6.1.9 | RHTO_06254 | -
isoleucine transaminase | 2-oxoglutarate + L-isoleucine -> (S)-3-methyl-2-oxopentanoate + L-glutamate | cytoplasm | 2.6.1.42 | RHTO_05760 | -
3-methyl-2-oxopentanoate decarboxylase | (S)-3-methyl-2-oxopentanoate + H+ -> 2-methylbutanal + CO2 | cytoplasm | 4.1.1.-, 4.1.1.1, 4.1.1.43, 4.1.1.74 | RHTO_00098 | -
aldehyde dehydrogenase (2-methylbutanol, NAD) | 2-methylbutanal + H+ + NADH -> 2-methylbutanol + NAD | cytoplasm | 1.1.1.-, 1.1.1.1, 1.1.1.284 | RHTO_03062 or RHTO_03098 or RHTO_03559 | -
aldehyde dehydrogenase (2-methylbutanol, NADP) | 2-methylbutanal + H+ + NADPH -> 2-methylbutanol + NADP(+) | cytoplasm | 1.1.1.-, 1.1.1.2 | RHTO_00641 or RHTO_01922 or RHTO_01930 or RHTO_03963 or RHTO_06555 or RHTO_07249 or RHTO_07889 | -
prephenate dehydrogenase (NADP) | NADP(+) + prephenate -> 3-(4-hydroxyphenyl)pyruvate + CO2 + NADPH | cytoplasm | 1.3.1.13 | RHTO_05944 | -
tyrosine transaminase | 3-(4-hydroxyphenyl)pyruvate + L-glutamate -> 2-oxoglutarate + L-tyrosine | cytoplasm | 2.6.1.39, 2.6.1.57 | RHTO_00143 or RHTO_07034 | -
L-erythro-4-hydroxyglutamate:2-oxoglutarate aminotransferase | 2-oxoglutarate + erythro-4-hydroxy-L-glutamic acid -> 4-hydroxy-2-oxoglutarate + L-glutamate | cytoplasm | 2.6.1.1 | RHTO_00425 | -
saccharopine dehydrogenase (NADP, L-glutamate forming) | H+ + L-allysine + L-glutamate + NADPH -> H2O + L-saccharopine + NADP(+) | cytoplasm | 1.5.1.10 | RHTO_04540 | -
saccharopine dehydrogenase (NAD, L-lysine forming) | H2O + L-saccharopine + NAD -> 2-oxoglutarate + H+ + L-lysine + NADH | cytoplasm | 1.5.1.7 | RHTO_03579 | -
leucine transaminase | 2-oxoglutarate + L-leucine -> 4-methyl-2-oxopentanoate + L-glutamate | cytoplasm | 2.6.1.42 | RHTO_05760 | -
4-methyl-2-oxopentanoate decarboxylase | 4-methyl-2-oxopentanoate + H+ -> 3-methylbutanal + CO2 | cytoplasm | 4.1.1.- | RHTO_00098 | -
aldehyde dehydrogenase (isoamyl alcohol, NAD) | 3-methylbutanal + H+ + NADH -> isoamylol + NAD | cytoplasm | 1.1.1.-, 1.1.1.1, 1.1.1.284 | RHTO_03062 or RHTO_03098 or RHTO_03559 | -
aldehyde dehydrogenase (isoamyl alcohol, NADP) | 3-methylbutanal + H+ + NADPH -> isoamylol + NADP(+) | cytoplasm | 1.1.1.2 | RHTO_01922 or RHTO_01930 or RHTO_07249 or RHTO_07889 | -
ornithine transaminase | 2-oxoglutarate + ornithine -> L-glutamate + L-glutamic 5-semialdehyde | cytoplasm | 2.6.1.13 | RHTO_02358 | -
phenylalanine transaminase | 2-oxoglutarate + L-phenylalanine -> keto-phenylpyruvate + L-glutamate | cytoplasm | 2.6.1.39, 2.6.1.57 | RHTO_00143 or RHTO_07034 | -
tryptophan transaminase | keto-phenylpyruvate + L-tryptophan -> indole-3-pyruvate + L-phenylalanine | cytoplasm | 2.6.1.57, 2.6.1.7 | RHTO_07034 | -
indole-3-pyruvate decarboxylase | H+ + indole-3-pyruvate -> CO2 + indol-3-ylacetaldehyde | cytoplasm | 4.1.1.-, 4.1.1.1, 4.1.1.43, 4.1.1.74 | RHTO_00098 | -
aldehyde dehydrogenase (tryptophol, NAD) | H+ + indol-3-ylacetaldehyde + NADH -> NAD + tryptophol | cytoplasm | 1.1.1.-, 1.1.1.1, 1.1.1.284 | RHTO_03062 or RHTO_03098 or RHTO_03559 | -
phenylalanine transaminase | L-phenylalanine + pyruvate -> keto-phenylpyruvate + L-alanine | cytoplasm | 2.6.1.57, 2.6.1.7 | RHTO_07034 | -
alanine glyoxylate aminotransferase | glyoxylate + L-alanine -> L-glycine + pyruvate | cytoplasm | 2.6.1.44 | RHTO_05191 | -
phosphoribosylglycinamidine synthetase | 5-phosphoribosylamine + ATP + L-glycine -> 5-phospho-ribosyl-glycineamide + ADP + H+ + phosphate | cytoplasm | 6.3.3.1, 6.3.4.13 | RHTO_01050 | -
glycinamide ribotide transformylase | 10-formyl-THF + 5-phospho-ribosyl-glycineamide -> 5'-phosphoribosyl-N-formylglycineamide + H+ + THF | cytoplasm | 2.1.2.2 | RHTO_01888 | -
5'-phosphoribosylformyl glycinamidine synthetase | 5'-phosphoribosyl-N-formylglycineamide + ATP + H2O + L-glutamine -> 5'-phosphoribosyl-N-formylglycineamidine + ADP + H+ + L-glutamate + phosphate | cytoplasm | 6.3.5.3 | RHTO_02389 | -
phopshoribosylaminoimidazole synthetase | 5'-phosphoribosyl-N-formylglycineamidine + ATP -> 5'-phosphoribosyl-5-aminoimidazole + ADP + 2 H+ + phosphate | cytoplasm | 6.3.3.1, 6.3.4.13 | RHTO_01050 | -
phosphoribosylaminoimidazole-carboxylase | 5'-phosphoribosyl-5-aminoimidazole + ATP + CO2 + H2O -> ADP + H+ + phosphate + phosphoribosyl-carboxy-aminoimidazole | cytoplasm | 4.1.1.21 | RHTO_02297 | -
phosphoribosyl amino imidazolesuccinocarbozamide synthetase | ATP + L-aspartate + phosphoribosyl-carboxy-aminoimidazole -> 5'-phosphoribosyl-4-(N-succinocarboxamide)-5-aminoimidazole + ADP + H+ + phosphate | cytoplasm | 6.3.2.6 | RHTO_04173 | -
adenylosuccinate lyase (AICAR) | 5'-phosphoribosyl-4-(N-succinocarboxamide)-5-aminoimidazole -> AICAR + fumarate | cytoplasm | 4.3.2.2 | RHTO_00111 | -
phosphoribosylaminoimidazolecarboxamide formyltransferase | 10-formyl-THF + AICAR -> phosphoribosyl-formamido-carboxamide + THF | cytoplasm | 2.1.2.3, 3.5.4.10 | RHTO_04819 | -
inosine monophosphate cyclohydrolase | phosphoribosyl-formamido-carboxamide -> H2O + IMP | cytoplasm | 2.1.2.3, 3.5.4.10 | RHTO_04819 | -
IMP dehydrogenase | H2O + IMP + NAD -> H+ + NADH + xanthosine-5-phosphate | cytoplasm | 1.1.1.205 | RHTO_05912 | -
glycine hydroxymethyltransferase | L-serine + THF -> 5,10-methylenetetrahydrofolate + H2O + L-glycine | cytoplasm | 2.1.2.1 | RHTO_04131 | -
fumarase, cytoplasmic | fumarate + H2O -> (S)-malate | cytoplasm | 4.2.1.2 | RHTO_05746 | -
malate dehydrogenase, cytoplasmic | (S)-malate + NAD -> H+ + NADH + oxaloacetate | cytoplasm | 1.1.1.37 | RHTO_03745 | -
phosphoenolpyruvate carboxykinase | ATP + oxaloacetate -> ADP + CO2 + phosphoenolpyruvate | cytoplasm | 4.1.1.49 | RHTO_07480 | -
3-phosphoshikimate 1-carboxyvinyltransferase | 3-phosphoshikimic acid + phosphoenolpyruvate -> 5-O-(1-carboxyvinyl)-3-phosphoshikimic acid + phosphate | cytoplasm | 1.1.1.25, 2.5.1.19, 2.7.1.71, 4.2.1.10, 4.2.3.4 | RHTO_01057 | -
chorismate synthase | 5-O-(1-carboxyvinyl)-3-phosphoshikimic acid -> chorismate + phosphate | cytoplasm | 4.2.3.5 | RHTO_05784 | -
anthranilate synthase | chorismate + L-glutamine -> anthranilate + H+ + L-glutamate + pyruvate | cytoplasm | 4.1.3.27 | RHTO_02730 and RHTO_02564 | -
pyruvate decarboxylase | H+ + pyruvate -> acetaldehyde + CO2 | cytoplasm | 4.1.1.-, 4.1.1.1, 4.1.1.43, 4.1.1.74 | RHTO_00098 | -
acetaldehyde condensation | 2 acetaldehyde -> (R)-acetoin | cytoplasm | 4.1.1.-, 4.1.1.1, 4.1.1.43, 4.1.1.74 | RHTO_00098 | -
pyruvate decarboxylase (acetoin-forming) | acetaldehyde + H+ + pyruvate -> (R)-acetoin + CO2 | cytoplasm | 4.1.1.-, 4.1.1.1, 4.1.1.43, 4.1.1.74 | RHTO_00098 | -
alcohol dehydrogenase, (acetaldehyde to ethanol) | acetaldehyde + H+ + NADH -> ethanol + NAD | cytoplasm | 1.1.1.1 | RHTO_03062 or RHTO_03098 | -
alcohol dehydrogenase (ethanol to acetaldehyde) | ethanol + NAD -> acetaldehyde + H+ + NADH | cytoplasm | 1.1.1.1 | RHTO_03062 | -
acetaldehyde dehydrogenase | acetaldehyde + H2O + NAD -> acetate + H+ + NADH | cytoplasm | 1.2.1.3 | RHTO0S_21e01882g or RHTO_02062 or RHTO_04310 or RHTO_04425 or RHTO_05680 or RHTO_05838 | -
chorismate mutase | chorismate -> prephenate | cytoplasm | 5.4.99.5 | RHTO_03895 | -
prephenate dehydratase | H+ + prephenate -> CO2 + H2O + keto-phenylpyruvate | cytoplasm | 4.2.1.51 | RHTO_03474 | -
pyruvate kinase | ADP + H+ + phosphoenolpyruvate -> ATP + pyruvate | cytoplasm | 2.7.1.40 | RHTO_01610 | -
tyrosine transaminase | 3-(4-hydroxyphenyl)pyruvate + L-alanine -> L-tyrosine + pyruvate | cytoplasm | 2.6.1.57, 2.6.1.7 | RHTO_07034 | -
tryptophan transaminase | 2-oxoglutarate + L-tryptophan -> indole-3-pyruvate + L-glutamate | cytoplasm | 2.6.1.39, 2.6.1.57 | RHTO_00143 or RHTO_07034 | -
valine transaminase | 2-oxoglutarate + L-valine -> 3-methyl-2-oxobutanoate + L-glutamate | cytoplasm | 2.6.1.42 | RHTO_05760 | -
3-methyl-2-oxobutanoate decarboxylase | 3-methyl-2-oxobutanoate + H+ -> CO2 + isobutyraldehyde | cytoplasm | 4.1.1.-, 4.1.1.1, 4.1.1.43, 4.1.1.74 | RHTO_00098 | -
aldehyde dehydrogenase (isobutyl alcohol, NAD) | H+ + isobutyraldehyde + NADH -> isobutanol + NAD | cytoplasm | 1.1.1.-, 1.1.1.1, 1.1.1.284 | RHTO_03062 or RHTO_03098 or RHTO_03559 | -
aldehyde dehydrogenase (isobutyl alcohol, NADP) | H+ + isobutyraldehyde + NADPH -> isobutanol + NADP(+) | cytoplasm | 1.1.1.2 | RHTO_01922 or RHTO_01930 or RHTO_07249 or RHTO_07889 | -
histidinol-phosphatase | H2O + L-histidinol phosphate -> L-histidinol + phosphate | cytoplasm | 3.1.3.15 | RHTO_06924 | -
histidinol dehydrogenase | H2O + L-histidinol + 2 NAD -> 3 H+ + L-histidine + 2 NADH | cytoplasm | 1.1.1.23, 3.5.4.19, 3.6.1.31 | RHTO_00518 | -
L-aminoadipate-semialdehyde dehydrogenase (NADPH) | ATP + H+ + L-2-aminoadipate + NADPH -> AMP + diphosphate + L-allysine + NADP(+) | cytoplasm | 1.2.1.31, 1.2.1.95, 2.7.8.7 | RHTO_01494 and RHTO_06911 | -
shikimate kinase | ATP + shikimate -> 3-phosphoshikimic acid + ADP + H+ | cytoplasm | 1.1.1.25, 2.5.1.19, 2.7.1.71, 4.2.1.10, 4.2.3.4 | RHTO_01057 | -
transaldolase | glyceraldehyde 3-phosphate + sedoheptulose 7-phosphate -> D-erythrose 4-phosphate + D-fructose 6-phosphate | cytoplasm | 2.2.1.2 | RHTO_06955 | -
transketolase 2 | D-erythrose 4-phosphate + D-xylulose 5-phosphate -> D-fructose 6-phosphate + glyceraldehyde 3-phosphate | cytoplasm | 2.2.1.1 | RHTO_03248 or RHTO_03251 | -
phosphofructokinase | ATP + D-fructose 6-phosphate -> ADP + D-fructose 1,6-bisphosphate + H+ | cytoplasm | 2.7.1.11 | RHTO_00494 | -
fructose-bisphosphatase | D-fructose 1,6-bisphosphate + H2O -> D-fructose 6-phosphate + phosphate | cytoplasm | 3.1.3.11 | RHTO_03046 | -
fructose-bisphosphate aldolase | D-fructose 1,6-bisphosphate -> dihydroxyacetone phosphate + glyceraldehyde 3-phosphate | cytoplasm | 4.1.2.13 | RHTO_03043 | -
glycerol-3-phosphate dehydrogenase (NAD) | dihydroxyacetone phosphate + H+ + NADH -> glycerol 3-phosphate + NAD | cytoplasm | 1.1.1.8 | RHTO_02273 or RHTO_08013 | -
triose-phosphate isomerase | dihydroxyacetone phosphate -> glyceraldehyde 3-phosphate | cytoplasm | 5.3.1.1 | RHTO_01329 | -
ATP phosphoribosyltransferase | ATP + PRPP -> 5-phosphoribosyl-ATP + diphosphate | cytoplasm | 2.4.2.17 | RHTO_07750 | -
phosphoribosyl-ATP pyrophosphatase | 5-phosphoribosyl-ATP + H2O -> 1-(5-phosphoribosyl)-5'-AMP + diphosphate + H+ | cytoplasm | 1.1.1.23, 3.5.4.19, 3.6.1.31 | RHTO_00514 | -
phosphoribosyl-AMP cyclohydrolase | 1-(5-phosphoribosyl)-5'-AMP + H2O -> 1-(5-phospho-D-ribosyl)-5-[(5-phospho-D-ribosylamino)methylideneamino]imidazole-4-carboxamide | cytoplasm | 1.1.1.23, 3.5.4.19, 3.6.1.31 | RHTO_00514 | -
1-(5-phosphoribosyl)-5-[(5-phosphoribosylamino)methylideneamino)imidazole-4-carboxamide isomerase | 1-(5-phospho-D-ribosyl)-5-[(5-phospho-D-ribosylamino)methylideneamino]imidazole-4-carboxamide -> 5-[(5-phospho-1-deoxy-D-ribulos-1-ylamino)methylideneamino]-1-(5-phospho-D-ribosyl)imidazole-4-carboxamide | cytoplasm | 5.3.1.16 | RHTO_00551 | -
Imidazole-glycerol-3-phosphate synthase | 5-[(5-phospho-1-deoxy-D-ribulos-1-ylamino)methylideneamino]-1-(5-phospho-D-ribosyl)imidazole-4-carboxamide + L-glutamine -> AICAR + D-erythro-1-(imidazol-4-yl)glycerol 3-phosphate + H+ + L-glutamate | cytoplasm | 2.4.2.-, 4.1.3.- | RHTO_00280 | -
imidazoleglycerol-phosphate dehydratase | D-erythro-1-(imidazol-4-yl)glycerol 3-phosphate -> 3-(imidazol-4-yl)-2-oxopropyl dihydrogen phosphate + H2O | cytoplasm | 4.2.1.19 | RHTO_02077 | -
guanine phosphoribosyltransferase | guanine + PRPP -> diphosphate + GMP | cytoplasm | 2.4.2.8 | RHTO_04846 | -
hypoxanthine phosphoribosyltransferase (Hypoxanthine) | hypoxanthine + PRPP -> diphosphate + IMP | cytoplasm | 2.4.2.8 | RHTO_04846 | -
phosphoribosylpyrophosphate amidotransferase | H2O + L-glutamine + PRPP -> 5-phosphoribosylamine + diphosphate + L-glutamate | cytoplasm | 2.4.2.14 | RHTO_02924 | -
transketolase 1 | D-xylulose 5-phosphate + ribose-5-phosphate -> glyceraldehyde 3-phosphate + sedoheptulose 7-phosphate | cytoplasm | 2.2.1.1 | RHTO_03248 or RHTO_03251 | -
phosphofructokinase (s7p) | ATP + sedoheptulose 7-phosphate -> ADP + H+ + sedoheptulose 1,7-bisphosphate | cytoplasm | 2.7.1.11 | RHTO_00494 | -
sedoheptulose 1,7-bisphosphate D-glyceraldehyde-3-phosphate-lyase | sedoheptulose 1,7-bisphosphate -> D-erythrose 4-phosphate + dihydroxyacetone phosphate | cytoplasm | 4.1.2.13 | RHTO_03043 | -
sedoheptulose bisphosphatase | sedoheptulose 1,7-bisphosphate -> phosphate + sedoheptulose 7-phosphate | cytoplasm | 3.1.3.37 | RHTO_05036 | -
ribulose 5-phosphate 3-epimerase | D-ribulose 5-phosphate -> D-xylulose 5-phosphate | cytoplasm | 5.1.3.1 | RHTO_05984 | -
isopentenyl-diphosphate D-isomerase | isopentenyl diphosphate -> prenyl diphosphate(3-) | cytoplasm | 5.3.3.2 | RHTO_05138 | -
mevalonate kinase (ctp) | (R)-mevalonate + CTP -> (R)-5-phosphomevalonic acid + CDP + H+ | cytoplasm | 2.7.1.36 | RHTO_02122 | -
nucleoside diphosphate kinase | ATP + CDP -> ADP + CTP | cytoplasm | 2.7.4.6 | RHTO_03292 | -
mevalonate kinase (gtp) | (R)-mevalonate + GTP -> (R)-5-phosphomevalonic acid + GDP + H+ | cytoplasm | 2.7.1.36 | RHTO_02122 | -
mevalonate kinase (UTP) | (R)-mevalonate + UTP -> (R)-5-phosphomevalonic acid + H+ + UDP | cytoplasm | 2.7.1.36 | RHTO_02122 | -
acetyl-CoA carboxylase, reaction | acetyl-CoA + ATP + bicarbonate -> ADP + H+ + malonyl-CoA + phosphate | cytoplasm | 6.3.4.14 | RHTO_02161 and RHTO_02004 | -
malate synthase | acetyl-CoA + glyoxylate + H2O -> (S)-malate + CoA + H+ | cytoplasm | 2.3.3.9 | RHTO_01459 | -
2-deoxy-D-arabino-heptulosonate 7-phosphate synthetase | D-erythrose 4-phosphate + H2O + phosphoenolpyruvate -> 7-phospho-2-dehydro-3-deoxy-D-arabino-heptonic acid + phosphate | mitochondrion | 2.5.1.54 | RHTO_02272 or RHTO_03757 | -
2-hexaprenyl-6-methoxyphenol monooxygenase | 2-hexaprenyl-6-methoxyphenol + oxygen -> 2-hexaprenyl-6-methoxy-1,4-benzoquinone + H2O | mitochondrion | 1.14.13.-, 2.1.1.114, 2.1.1.201, 2.1.1.64, 2.7.-.- | RHTO_06687 and RHTO_03730 and RHTO_05146 and RHTO_00339 and RHTO_06918 and RHTO_00813 and RHTO_01107 | -
2-hexaprenyl-6-methoxy-1,4-benzoquinone methyltransferase | 2-hexaprenyl-6-methoxy-1,4-benzoquinone + S-adenosyl-L-methionine -> 2-hexaprenyl-6-methoxy-3-methyl-1,4-benzoquinone + H+ + S-adenosyl-L-homocysteine | mitochondrion | 1.14.13.-, 2.1.1.114, 2.1.1.201, 2.1.1.64, 2.7.-.- | RHTO_06687 and RHTO_03730 and RHTO_05146 and RHTO_00339 and RHTO_06918 and RHTO_00813 and RHTO_01107 | -
quinone oxidoreductase | 2-hexaprenyl-6-methoxy-3-methyl-1,4-benzoquinone + H+ + NADH + oxygen -> 2-hexaprenyl-5-hydroxy-6-methoxy-3-methyl-1,4-benzoquinone + H2O + NAD | mitochondrion | 1.14.13.-, 2.1.1.114, 2.1.1.201, 2.1.1.64, 2.7.-.- | RHTO_06687 and RHTO_03730 and RHTO_05146 and RHTO_00339 and RHTO_06918 and RHTO_00813 and RHTO_01107 | -
hexaprenyldihydroxybenzoate methyltransferase | 2-hexaprenyl-5-hydroxy-6-methoxy-3-methyl-1,4-benzoquinone + H+ + S-adenosyl-L-methionine -> S-adenosyl-L-homocysteine + ubiquinol-6 | mitochondrion | 1.14.13.-, 2.1.1.114, 2.1.1.201, 2.1.1.64, 2.7.-.- | RHTO_06687 and RHTO_03730 and RHTO_05146 and RHTO_00339 and RHTO_06918 and RHTO_00813 and RHTO_01107 | -
2-oxo-4-methyl-3-carboxypentanoate decarboxylation | (2S)-2-isopropyl-3-oxosuccinate + H+ -> 4-methyl-2-oxopentanoate + CO2 | mitochondrion | 2.6.1.42 | RHTO_08045 | -
3-isopropylmalate dehydratase | (2R,3S)-3-isopropylmalate -> 2-isopropylmaleic acid + H2O | cytoplasm | 4.2.1.33 | RHTO_07040 | -
2-isopropylmalate hydratase | 2-isopropylmaleic acid + H2O -> 2-isopropylmalate | cytoplasm | 4.2.1.33 | RHTO_07040 | -
3-isopropylmalate dehydrogenase | (2R,3S)-3-isopropylmalate + NAD -> (2S)-2-isopropyl-3-oxosuccinate + H+ + NADH | cytoplasm | 1.1.1.85 | RHTO_07196 | -
2-oxo-4-methyl-3-carboxypentanoate decarboxylation | (2S)-2-isopropyl-3-oxosuccinate + H+ -> 4-methyl-2-oxopentanoate + CO2 | cytoplasm | 2.6.1.42 | RHTO_05760 | -
4-hydroxy-L-threonine synthase | 4-(phosphonooxy)-L-threonine + H2O -> 4-hydroxy-L-threonine + phosphate | cytoplasm | 4.2.3.1 | RHTO_03928 | -
acetyl-CoA C-acyltransferase (palmitoyl-CoA) | 3-oxooctadecanoyl-CoA + CoA -> acetyl-CoA + palmitoyl-CoA | peroxisome | 2.3.1.16 | RHTO_00300 or RHTO_02848 or RHTO_07118 | -
citrate synthase, peroxisomal | acetyl-CoA + H2O + oxaloacetate -> citrate + CoA + H+ | peroxisome | 2.3.3.16 | RHTO_07345 | -
malate synthase | acetyl-CoA + glyoxylate + H2O -> (S)-malate + CoA + H+ | peroxisome | 2.3.3.9 | RHTO_01459 | -
malate dehydrogenase, peroxisomal | (S)-malate + NAD -> H+ + NADH + oxaloacetate | peroxisome | 1.1.1.37 | RHTO_03745 | -
acyl-CoA oxidase (hexadecanoyl-CoA) | oxygen + palmitoyl-CoA -> hexadec-2-enoyl-CoA + hydrogen peroxide | peroxisome | 1.3.3.6 | RHTO_03890 | -
acetyl-CoA C-acyltransferase (tetracosanoyl-CoA) | 3-oxohexacosanoyl-CoA + CoA -> acetyl-CoA + tetracosanoyl-CoA | peroxisome | 2.3.1.16 | RHTO_00300 or RHTO_02848 or RHTO_07118 | -
acyl-CoA oxidase (tetracosanoyl-CoA) | oxygen + tetracosanoyl-CoA -> hydrogen peroxide + trans-tetracos-2-enoyl-CoA | peroxisome | 1.3.3.6 | RHTO_03890 | -
acetyl-CoA C-acyltransferase (myristoyl-CoA) | 3-oxopalmitoyl-CoA + CoA -> acetyl-CoA + myristoyl-CoA | peroxisome | 2.3.1.16 | RHTO_00300 or RHTO_02848 or RHTO_07118 | -
acyl-CoA oxidase (tetradecanoyl-CoA) | myristoyl-CoA + oxygen -> hydrogen peroxide + trans-tetradec-2-enoyl-CoA | peroxisome | 1.3.3.6 | RHTO_03890 | -
acetyl-CoA C-acyltransferase (lauroyl-CoA) | 3-oxotetradecanoyl-CoA + CoA -> acetyl-CoA + lauroyl-CoA | peroxisome | 2.3.1.16 | RHTO_00300 or RHTO_02848 or RHTO_07118 | -
acyl-CoA oxidase (dodecanoyl-CoA) | lauroyl-CoA + oxygen -> hydrogen peroxide + trans-dodec-2-enoyl-CoA | peroxisome | 1.3.3.6 | RHTO_03890 | -
acetyl-CoA C-acyltransferase (octanoyl-CoA) | 3-oxodecanoyl-CoA + CoA -> acetyl-CoA + octanoyl-CoA | peroxisome | 2.3.1.16 | RHTO_00300 or RHTO_02848 or RHTO_07118 | -
acyl-CoA oxidase (octanoyl-CoA) | octanoyl-CoA + oxygen -> hydrogen peroxide + trans-oct-2-enoyl-CoA | peroxisome | 1.3.3.6 | RHTO_03890 | -
acetyl-CoA C-acyltransferase (decanoyl-CoA) | 3-oxolauroyl-CoA + CoA -> acetyl-CoA + decanoyl-CoA | peroxisome | 2.3.1.16 | RHTO_00300 or RHTO_02848 or RHTO_07118 | -
acyl-CoA oxidase (decanoyl-CoA) | decanoyl-CoA + oxygen -> hydrogen peroxide + trans-dec-2-enoyl-CoA | peroxisome | 1.3.3.6 | RHTO_03890 | -
peroxisomal acyl-CoA thioesterase | decanoyl-CoA + H2O -> CoA + decanoate + H+ | peroxisome | 3.1.2.2 | RHTO_01116 | -
acetyl-CoA synthetase nuclear | acetate + ATP + CoA -> acetyl-CoA + AMP + diphosphate | nucleus | 6.2.1.1 | RHTO_08027 | -
acyl-CoA oxidase (hexacosanoyl-CoA) | hexacosanoyl-CoA + oxygen -> hydrogen peroxide + trans-hexacos-2-enoyl-CoA | peroxisome | 1.3.3.6 | RHTO_03890 | -
adenosine monophosphate deaminase | AMP + H+ + H2O -> ammonium + IMP | cytoplasm | 3.5.4.6 | RHTO_00810 | -
adenylate kinase | AMP + ATP -> 2 ADP | cytoplasm | 2.7.4.3 | RHTO_03117 or RHTO_04701 | -
adenylate kinase | AMP + ATP -> 2 ADP | mitochondrion | 2.7.4.10 | RHTO_02749 | -
adenylate kinase (GTP) | AMP + GTP -> ADP + GDP | mitochondrion | 2.7.4.10 | RHTO_02749 | -
adenylosuccinate lyase | adenylo-succinate -> AMP + fumarate | cytoplasm | 4.3.2.2 | RHTO_00111 | -
mitochondrial alcohol dehydrogenase | acetaldehyde + H+ + NADH -> ethanol + NAD | mitochondrion | 1.1.1.1 | RHTO_03062 or RHTO_03098 or RHTO_04708 | -
aldehyde dehydrogenase (2-methylbutanol, NAD) | 2-methylbutanal + H+ + NADH -> 2-methylbutanol + NAD | mitochondrion | 1.1.1.1 | RHTO_03062 or RHTO_03098 or RHTO_04708 | -
aldehyde dehydrogenase (2-phenylethanol, NAD) | H+ + NADH + phenylacetaldehyde -> 2-phenylethanol + NAD | cytoplasm | 1.1.1.-, 1.1.1.1, 1.1.1.284 | RHTO_03062 or RHTO_03098 or RHTO_03559 | -
aldehyde dehydrogenase (2-phenylethanol, NAD) | H+ + NADH + phenylacetaldehyde -> 2-phenylethanol + NAD | mitochondrion | 1.1.1.1 | RHTO_03062 or RHTO_03098 or RHTO_04708 | -
aldehyde dehydrogenase (2-phenylethanol, NADP) | H+ + NADPH + phenylacetaldehyde -> 2-phenylethanol + NADP(+) | cytoplasm | 1.1.1.2 | RHTO_01922 or RHTO_01930 or RHTO_07249 or RHTO_07889 | -
aldehyde dehydrogenase (3-aminopropanal, NAD) | 3-aminopropanal + H2O + NAD -> beta-alanine + 2 H+ + NADH | cytoplasm | 1.2.1.3 | RHTO0S_21e01882g or RHTO_04310 or RHTO_04425 or RHTO_05680 or RHTO_05838 | -
aldehyde dehydrogenase (acetylaldehyde, NAD) | acetaldehyde + H2O + NAD -> acetate + 2 H+ + NADH | mitochondrion | 1.2.1.5 | RHTO_02062 or RHTO_04310 or RHTO_04425 or RHTO_05838 | -
acetyl-CoA synthetase | acetate + ATP + CoA -> acetyl-CoA + AMP + diphosphate | mitochondrion | 6.2.1.1 | RHTO_08027 | -
2-isopropylmalate synthase | 3-methyl-2-oxobutanoate + acetyl-CoA + H2O -> 2-isopropylmalate + CoA + H+ | mitochondrion | 2.3.3.13 | RHTO_03109 | -
acetyl-CoA C-acetyltransferase | 2 acetyl-CoA -> acetoacetyl-CoA + CoA | mitochondrion | 2.3.1.9 | RHTO_02048 | -
hydroxymethylglutaryl CoA synthase | acetoacetyl-CoA + acetyl-CoA + H2O -> 3-hydroxy-3-methylglutaryl-CoA + CoA + H+ | mitochondrion | 2.3.3.10 | RHTO_02305 | -
acetyl-Coa carboxylase | acetyl-CoA + ATP + bicarbonate -> ADP + H+ + malonyl-CoA + phosphate | mitochondrion | 6.3.4.14, 6.4.1.2 | RHTO_02004 | -
citrate synthase | acetyl-CoA + H2O + oxaloacetate -> citrate + CoA + H+ | mitochondrion | 2.3.3.1 | RHTO_06406 | -
citrate to cis-aconitate(3-) | citrate -> cis-aconitate + H2O | mitochondrion | 4.2.1.3 | RHTO_00539 or RHTO_08030 | -
cis-aconitate(3-) to isocitrate | cis-aconitate + H2O -> isocitrate | mitochondrion | 4.2.1.3 | RHTO_00539 or RHTO_08030 | -
isocitrate dehydrogenase (NAD+) | isocitrate + NAD -> 2-oxoglutarate + CO2 + NADH | mitochondrion | 1.1.1.41 | RHTO_01289 or RHTO_01290 | -
isoleucine transaminase | 2-oxoglutarate + L-isoleucine -> (S)-3-methyl-2-oxopentanoate + L-glutamate | mitochondrion | 2.6.1.42 | RHTO_08045 | -
acteylornithine transaminase | 2-acetamido-5-oxopentanoate + L-glutamate -> 2-oxoglutarate + N(2)-acetyl-L-ornithine | mitochondrion | 2.6.1.11 | RHTO_07003 | -
L-erythro-4-hydroxyglutamate:2-oxoglutarate aminotransferase | 2-oxoglutarate + erythro-4-hydroxy-L-glutamic acid -> 4-hydroxy-2-oxoglutarate + L-glutamate | mitochondrion | 2.6.1.1 | RHTO_01027 | -
aspartate transaminase | L-glutamate + oxaloacetate -> 2-oxoglutarate + L-aspartate | mitochondrion | 2.6.1.1 | RHTO_01027 | -
leucine transaminase | 2-oxoglutarate + L-leucine -> 4-methyl-2-oxopentanoate + L-glutamate | mitochondrion | 2.6.1.42 | RHTO_08045 | -
glutamyl-tRNA synthetase | ATP + L-glutamate + tRNA(Glu) -> AMP + diphosphate + Glu-tRNA(Glu) | mitochondrion | 6.1.1.17 | RHTO_08004 | -
N-acteylglutamate synthase | acetyl-CoA + L-glutamate -> CoA + H+ + N-acetyl-L-glutamate | mitochondrion | 2.3.1.1, 2.3.1.35 | RHTO_05134 | -
acetylglutamate kinase | ATP + N-acetyl-L-glutamate -> ADP + N-acetyl-L-gamma-glutamyl phosphate | mitochondrion | 1.2.1.38, 2.7.2.8 | RHTO_01392 | -
N-acetyl-g-glutamyl-phosphate reductase | H+ + N-acetyl-L-gamma-glutamyl phosphate + NADPH -> 2-acetamido-5-oxopentanoate + NADP(+) + phosphate | mitochondrion | 1.2.1.38, 2.7.2.8 | RHTO_01392 | -
aldehyde dehydrogenase (acetylaldehyde, NADP) | acetaldehyde + H2O + NADP(+) -> acetate + 2 H+ + NADPH | mitochondrion | 1.2.1.5 | RHTO_02062 or RHTO_04310 or RHTO_04425 or RHTO_05838 | -
aldehyde dehydrogenase (indole-3-acetaldehyde, NADP) | H2O + indol-3-ylacetaldehyde + NADP(+) -> 2 H+ + indole-3-acetate + NADPH | mitochondrion | 1.2.1.5 | RHTO_02062 or RHTO_04310 or RHTO_04425 or RHTO_05838 | -
isocitrate dehydrogenase | isocitrate + NADP(+) -> 2-oxoglutarate + CO2 + NADPH | mitochondrion | 1.1.1.42 | RHTO_04315 | -
oxoglutarate dehydrogenase (lipoamide) | 2-oxoglutarate + H+ + lipoamide -> CO2 + S(8)-succinyldihydrolipoamide | mitochondrion | 1.2.4.2, 1.8.1.4, 2.3.1.61 | RHTO_02312 and RHTO_07893 and RHTO_07860 | -
oxoglutarate dehydrogenase (dihydrolipoamide S-succinyltransferase) | CoA + S(8)-succinyldihydrolipoamide -> dihydrolipoamide + succinyl-CoA | mitochondrion | 1.2.4.2, 1.8.1.4, 2.3.1.61 | RHTO_02312 and RHTO_07893 and RHTO_07860 | -
glycine-cleavage complex (lipoamide) | dihydrolipoamide + NAD -> H+ + lipoamide + NADH | mitochondrion | 1.2.4.2, 1.4.4.2, 1.8.1.4, 2.1.2.10, 2.3.1.61 | (RHTO_02312 and RHTO_07893 and RHTO_04225) or (RHTO_02312 and RHTO_07893 and RHTO_07860) or (RHTO_02808 and RHTO_01709 and RHTO_07893 and RHTO_06925) or RHTO_07860 | -

Subsystem: Biosynthesis of secondary metabolites